Tryptophan metabolism in Cronobacter sakazakii 2151
Subsystem of AGORA2 Cronobacter sakazakii 2151, a genome-scale metabolic model of Cronobacter sakazakii 2151, version 2.01. It holds 16 reactions and 25 genes.

reaction | equation | compartment | EC | gene rule | PMID
5-Hydroxy-L-Tryptophan Decarboxy-Lyase | 5-hydroxy-L-tryptophan + H+ → CO2 + Serotonin | cytosol | 4.1.1.28 | WP_004385717.1 or UOI_RS0103275 | -
5-Hydroxykynurenamine Decarboxy-Lyase | 5-hydroxykynurenine + H+ → 5-Hydroxykynurenamine + CO2 | cytosol | 4.1.1.28 | UOI_RS0103275 or WP_004385717.1 | -
Acetyl Coenzyme A C-Acetyltransferase | 2 Acetyl-CoA ⇌ Acetoacetyl-CoA + CoA | cytosol | 2.3.1.9 | (UOI_RS0103710 or UOI_RS0115785 or WP_004385505.1 or WP_004387039.1) or (UOI_RS0103710 or UOI_RS0115785 or WP_004385685.1 or UOI_RS0117875) | -
anthranilate synthase | chorismate + L-glutamine → anthranilate + L-glutamate + H+ + Pyruvate | cytosol | 4.1.3.27 | 1159489.3.2597_1.peg or 1159489.3.2598_2_5.peg | -
anthranilate phosphoribosyltransferase | anthranilate + 5-Phospho-alpha-D-ribose 1-diphosphate → Diphosphate + N-(5-Phospho-D-ribosyl)anthranilate | cytosol | 2.4.2.18 | 1159489.3.2598_2_5.peg | -
phosphoribosylanthranilate isomerase | N-(5-Phospho-D-ribosyl)anthranilate ⇌ 1-(2-Carboxyphenylamino)-1-deoxy-D-ribulose 5-phosphate | cytosol | 5.3.1.24 | 1159489.3.2599_9_6.peg | -
indole-3-glycerol-phosphate synthase | 1-(2-Carboxyphenylamino)-1-deoxy-D-ribulose 5-phosphate + H+ → C-(3-Indolyl)-glycerol 3-phosphate + CO2 + H2O | cytosol | 4.1.1.48 | 1159489.3.2599_9_6.peg | -
tryptophan synthase (indoleglycerol phosphate) | C-(3-Indolyl)-glycerol 3-phosphate + L-serine → Glyceraldehyde 3-phosphate + H2O + L-tryptophan | cytosol | 4.2.1.20 | 1159489.3.2600_11.peg or 1159489.3.2601_10.peg | -
(1S,2R)-1-C-(indol-3-yl)glycerol 3-phosphate | C-(3-Indolyl)-glycerol 3-phosphate ⇌ Glyceraldehyde 3-phosphate + Indole | cytosol | 4.2.1.20 | (UOI_RS0112925 and UOI_RS0112920) or UOI_RS0106840 | -
tryptophan synthase (indole) | Indole + L-serine → H2O + L-tryptophan | cytosol | 4.2.1.122, 4.2.1.20 | (UOI_RS0112925 and UOI_RS0112920) or UOI_RS0106840 | -
L-Tryptophan Decarboxy-Lyase | H+ + L-tryptophan → CO2 + Tryptamine | cytosol | 4.1.1.28 | UOI_RS0103275 or WP_004385717.1 | -
anthranilate synthase 2 | chorismate + Ammonium → anthranilate + H2O + H+ + Pyruvate | cytosol | 4.1.3.27 | UOI_RS0112910 and UOI_RS0112905 | -
5-(2-Formylethyl)-4,6-dihydroxypicolinate: NADP+ Oxidoreductase | 5-(beta-Formylethyl)-4,6-dihydroxypicolinate + H2O + NADP+ ⇌ 5-(beta-Carboxyethyl)-4,6-dihydroxypicolinate + 2 H+ + NADPH | cytosol | - | WP_004388554.1 or asd [WP_012126368.1] or UOI_RS0101165 | -
5-(2-Formylethyl)-4,6-dihydroxypicolinate: NAD+ Oxidoreductase | 5-(beta-Formylethyl)-4,6-dihydroxypicolinate + H2O + NAD+ ⇌ 5-(beta-Carboxyethyl)-4,6-dihydroxypicolinate + 2 H+ + NADH | cytosol | - | UOI_RS0101165 or asd [WP_012126368.1] or WP_004388554.1 | -
Catalase | 2 3-hydroxyanthranilate + 4 O2 → Cinnavalininate + 2 Hydrogen peroxide + 4 H+ + 2 superoxide | cytosol | 1.11.1.6 | UOI_RS0110575 or WP_007849432.1 or UOI_RS0118245 | -
Picolinic Acid Decarboxylase | cis,cis-2-amino-3-(3-oxoprop-1-enyl)but-2-enedioate + H+ → 2-aminomuconate 6-semialdehyde(1-) + CO2 | cytosol | 4.1.1.45 | WP_004385527.1 | -